Phosphatidylethanolamine Biosynthesis PE(24:0/20:4(8Z,11Z,14Z,17Z)) (SMP0131735, PW133403)

Organism: Mus musculus
Category: Metabolite Pathway / Metabolic
Propagated by homology from PW016728

Description
Phosphatidylethanolamines (PE) are a class of phospholipids that incorporate a phosphoric acid headgroup into a diacylglycerol backbone. They are the second most abundant phospholipid in eukaryotic cell membranes, and contrary to phosphatidylcholine, it is concentrated with phosphatidylserine in the cell membrane's inner leaflet. In Homo sapiens, there exist two phosphatidylethanolamine biosynthesis pathways. In the visualization, all enzymes that are dark green in colour are membrane-localized. The first pathway synthesizes phosphatidylethanolamine from ethanolamine via the Kennedy pathway. First, the cytosol-localized enzyme choline/ethanolamine kinase catalyzes the conversion of choline into phosphocholine. Second, choline-phosphate cytidylyltransferase, localized to the endoplasmic reticulum membrane, catalyzes the conversion of phosphocholine to CDP-choline. Last, choline/ethanolaminephosphotransferase catalyzes phosphatidylcholine biosynthesis from CDP-choline. It requires either magnesium or manganese ions as cofactors. Phosphatidylethanolamine is also synthesized from phosphatidylserine at the mitochondrial inner membrane by phosphatidylserine decarboxylase. Phosphatidylserine, itself, is synthesized using a base-exchange reaction with phosphatidylcholine. This reaction is catalyzed by phosphatidylserine synthase which is located in the endoplasmic reticulum membrane.

Proteins
Ethanolamine-phosphate cytidylyltransferase (Pcyt2, Q922E4)

Metabolites
Adenosine diphosphate; Adenosine triphosphate; Carbon dioxide; CDP-ethanolamine; Choline; Cytidine monophosphate; Cytidine triphosphate; DG(24:0/20:4(8Z,11Z,14Z,17Z)/0:0); Ethanolamine; Hydrogen Ion; L-Serine; O-Phosphoethanolamine; PC(24:0/20:4(8Z,11Z,14Z,17Z)); PE(24:0/20:4(8Z,11Z,14Z,17Z)); Phosphatidylcholine; PS(24:0/20:4(8Z,11Z,14Z,17Z)); Pyrophosphate

Reactions among these elements
1. Ethanolamine + Adenosine triphosphate => O-Phosphoethanolamine + Adenosine diphosphate + Hydrogen Ion; enzyme: Choline/ethanolamine kinase (Chka)
2. Cytidine triphosphate + O-Phosphoethanolamine => Pyrophosphate + CDP-ethanolamine; enzyme: Ethanolamine-phosphate cytidylyltransferase (Pcyt2)
3. CDP-ethanolamine + DG(24:0/20:4(8Z,11Z,14Z,17Z)/0:0) => Cytidine monophosphate + PE(24:0/20:4(8Z,11Z,14Z,17Z)); enzyme: Choline/ethanolaminephosphotransferase
4. PC(24:0/20:4(8Z,11Z,14Z,17Z)) + L-Serine => Choline + PS(24:0/20:4(8Z,11Z,14Z,17Z)); enzyme: Phosphatidylserine synthase
5. PS(24:0/20:4(8Z,11Z,14Z,17Z)) => PE(24:0/20:4(8Z,11Z,14Z,17Z)) + Carbon dioxide; enzyme: Phosphatidylserine decarboxylase

References
PMID 9714798, PMID 10706593, PMID 19468303, PMID 15489334, PMID 21183079, PMID 9516423